Citric acid cycle in Homo sapiens
Subsystem of iPSC_DA (opencobra/cobratoolbox), a genome-scale metabolic model of Homo sapiens. It holds 14 reactions and 21 genes.

1. ATP-Citrate Lyase, EC 2.3.3.8, 4.1.3.6
   ATP + CoA + Citrate => ADP + Orthophosphate + Acetyl Coenzyme A + Oxaloacetate  (cytosol)
   Genes: (ACLY) or (ACLY)

2. Isocitrate Dehydrogenase (NADP+), EC 1.1.1.42
   NADP+ + Isocitric Acid => 2-Oxoglutarate + CO2 + NADPH  (peroxisome)
   Genes: IDH1

3. Succinate- Coenzyme A Ligase (GDP-Forming), EC 6.2.1.4
   CoA + GTP + Succinate <=> Orthophosphate + GDP + Succinyl Coenzyme A  (mitochondrion)
   Genes: SUCLG1 and SUCLG2

4. Succinate- Coenzyme A Ligase (ADP-Forming), EC 6.2.1.5
   CoA + ATP + Succinate => ADP + Orthophosphate + Succinyl Coenzyme A  (mitochondrion)
   Genes: SUCLG1 and SUCLA2

5. Succinate:Ubiquinone Oxidoreductase
   Ubiquinone-10 + Succinate => Ubiquinol-10 + Fumarate  (mitochondrion)
   Genes: SDHA and SDHB and SDHC and SDHD

6. Fumarase, Mitochondrial, EC 4.2.1.2
   H2O + Fumarate <=> (S)-Malate  (mitochondrion)
   Genes: FH

7. Malate Dehydrogenase, Mitochondrial, EC 1.1.1.299, 1.1.1.37
   NAD+ + (S)-Malate <=> H+ + NADH + Oxaloacetate  (mitochondrion)
   Genes: (MDH2) or (MDH1)

8. Citrate Synthase, EC 2.3.3.1, 2.3.3.16, 2.3.3.3
   H2O + Acetyl Coenzyme A + Oxaloacetate => H+ + CoA + Citrate  (mitochondrion)
   Genes: (CS) or (CS)

9. Aconitate Hydratase, EC 4.2.1.3
   Citrate <=> Isocitric Acid  (mitochondrion)
   Genes: (ACO2) or (ACO1)

10. Isocitrate Dehydrogenase (NAD+), EC 1.1.1.286, 1.1.1.41
   NAD+ + Isocitric Acid => 2-Oxoglutarate + NADH + CO2  (mitochondrion)
   Genes: (IDH3G and IDH3B and IDH3A) or (IDH3B and IDH3G and IDH3A) or (IDH3B and IDH3G and IDH3A) or (IDH3B and IDH3G and IDH3A) or (IDH3G and IDH3A and IDH3B) or (IDH3G and IDH3A and IDH3B)

11. Isocitrate Dehydrogenase (NADP+)
   NADP+ + Isocitric Acid <=> NADPH + 2-Oxoglutarate + CO2  (mitochondrion)
   Genes: IDH2

12. Aconitase, EC 4.2.1.3
   Citrate <=> Isocitric Acid  (cytosol)
   Genes: (IREB2) or (ACO1)

13. Isocitrate Dehydrogenase (NADP)
   NADP+ + Isocitric Acid => NADPH + 2-Oxoglutarate + CO2  (cytosol)
   Genes: IDH1

14. Citrate Lyase, EC 4.1.3.6
   Citrate => Acetate + Oxaloacetate  (cytosol)
   Genes: (CLYBL) or (CLYBL)